One subsystem of 44742.4 (emmamglass/ProbioticsAndWomensHealth), a genome-scale metabolic model of Desulfovibrio fairfieldensis: 26 reactions and 32 genes.
The model file names no subsystems; reactions are grouped by the subsystem or pathway that their identifiers have in BiGG, VMH, KEGG or MetaCyc, so a group may be only a fragment of its pathway.
The model names genes by KEGG entries, such as dfi:AXF13_13170. These are probably homologs, not this organism's own genes.

reaction | equation | compartment | EC | gene rule | PMID
L-Serine hydro-lyase (deaminating) | L-Serine <-> Dehydroalanine + H2O | cytosol | 4.3.1.17 | dfi:AXF13_13170 | -
5-Methylthio-5-deoxy-D-ribose-1-phosphate ketol-isomerase | methylthioribose-1-phosphate <-> methylthioribulose-1-phosphate | cytosol | 5.3.1.23 | dfi:AXF13_13070 | -
Homoserine O-Succinyltransferase | Succinyl-CoA + L-Homoserine -> O-Succinyl-L-homoserine + CoA | cytosol | 2.3.1.46 | dfi:AXF13_07545 | -
Acetyl-CoA:L-homoserine O-acetyltransferase | Acetyl-CoA + L-Homoserine -> O-Acetyl-L-homoserine + CoA | cytosol | 2.3.1.31 | dfi:AXF13_07545 | -
O-Acetyl-L-Homoserine:Hydrogen Sulfide S-(3-Amino-3-Carboxypropyl)Transferase | H2S + O-Acetyl-L-homoserine -> Acetate + Homocysteine | cytosol | 2.5.1.49, 4.2.99.10 | tmr:Tmar_1393 or dfi:AXF13_08535 or dfi:AXF13_05355 | -
ADENOSYLHOMOCYSTEINASE-RXN | H2O + S-Adenosyl-homocysteine <-> Homocysteine + Adenosine | cytosol | 3.3.1.1 | dfi:AXF13_13860 | -
5-Methyltetrahydropteroyltriglutamate---Homocysteine S-Methyltransferase | 5-Methyltetrahydropteroyltri-L-glutamate + Homocysteine -> Tetrahydropteroyltri-L-glutamate + L-Methionine | cytosol | 2.1.1.14 | dfi:AXF13_14370 | -
Methionine Adenosyltransferase | H2O + ATP + L-Methionine -> Phosphate + PPi + S-Adenosyl-L-methionine + H+ | cytosol | 2.5.1.6 | dfi:AXF13_14355 | -
DNA (cytosine-5-)-methyltransferase | S-Adenosyl-L-methionine + DNA cytosine <-> S-Adenosyl-homocysteine + H+ + DNA 5-methylcytosine | cytosol | 2.1.1.37 | mani:DP067_03585 or gle:CJD39_08640 or ank:AnaeK_3948 or dfi:AXF13_08010 or dfi:AXF13_08115 or dfi:AXF13_04655 | -
S-Adenosyl-L-homocysteine homocysteinylribohydrolase | H2O + S-Adenosyl-homocysteine <-> S-Ribosylhomocysteine + Adenine | cytosol | 3.2.2.9 | amaa:amad1_20345 | -
5'-methylthioadenosine nucleosidase | 5-Methylthioadenosine + H2O <-> 5-Methylthio-D-ribose + Adenine | cytosol | 3.2.2.16, 3.2.2.9 | amaa:amad1_20345 | -
5-Methyltetrahydrofolate:L-homocysteine S-methyltransferase | Homocysteine + 5-Methyltetrahydrofolate <-> L-Methionine + Tetrahydrofolate | cytosol | 2.1.1.13 | daa:AKL17_2636 or dfi:AXF13_05480 | -
L-Methionine methanethiol-lyase (deaminating) | H2O + L-Methionine -> MTTL + NH3 + 2-Oxobutyrate | cytosol | 4.4.1.11 | cbi:CLJ_B0032 | -
3-Sulfolactate Bisulfite-Lyase | (2R)-3-Sulfolactate <-> Pyruvate + Sulfite | cytosol | 4.4.1.24 | dfi:AXF13_13575 or dfi:AXF13_13580 | -
3-Mercaptopyruvate:cyanide sulfurtransferase | Mercaptopyruvate + Sulfite <-> Pyruvate + H2S2O3 | cytosol | 2.8.1.2 | bri:FDF13_08965 | -
L-Cystine L-Cysteine-Lyase (Deaminating) | L-Cystine + H2O <-> Thiocysteine + NH3 + Pyruvate | cytosol | 4.4.1.1, 4.4.1.8 | ppg:PputGB1_3161 | -
Serine Acetyltransferase | Acetyl-CoA + L-Serine <-> CoA + O-Acetyl-L-serine | cytosol | 2.3.1.30 | dfi:AXF13_15470 | -
Cysteine Synthase | H2S + O-Acetyl-L-serine -> Acetate + L-Cysteine | cytosol | 2.5.1.47, 2.5.1.65 | dfi:AXF13_12885 | -
L-Cysteine Hydrogen-Sulfide-Lyase (Deaminating; Pyruvate-Forming) | H2O + L-Cysteine -> NH3 + Pyruvate + H+ + H2S | cytosol | 4.1.99.1, 4.4.1.1, 4.4.1.28 | mvu:Metvu_0638 or mfs:MFS40622_1642 or ppg:PputGB1_3161 | -
CGT | L-Glutamate + Mercaptopyruvate <-> 2-Oxoglutarate + L-Cysteine | cytosol | 2.6.1.1, 2.6.1.3 | dfi:AXF13_13335 or dfi:AXF13_12630 | -
L-Cysteate:2-oxoglutarate aminotransferase | L-Cysteate + 2-Oxoglutarate <-> 3-Sulfopyruvate + L-Glutamate | cytosol | 2.6.1.1 | dfi:AXF13_13335 or dfi:AXF13_12630 | -
3-Sulfino-L-Alanine:2-Oxoglutarate Aminotransferase | 3-Sulfinoalanine + 2-Oxoglutarate <-> 3-Sulfinopyruvate + L-Glutamate | cytosol | 2.6.1.1 | dfi:AXF13_13335 or dfi:AXF13_12630 | -
D-Cysteine Desulfhydrase | D-Cysteine + H2O -> NH3 + Pyruvate + H+ + H2S | cytosol | 4.4.1.15 | dfi:AXF13_09690 or dfi:AXF13_11985 | -
Beta-cystathionase | (2R)-2-azaniumyl-4-{[(2R)-2-azaniumyl-2-carboxylatoethyl]sulfanyl}butanoate + H2O -> NH3 + Pyruvate + Homocysteine | cytosol | 4.4.1.8 | ppg:PputGB1_3161 | -
Putrescine Aminopropyltransferase | S-Adenosylmethioninamine + Putrescine <-> H+ + 5-Methylthioadenosine + Spermidine | cytosol | 2.5.1.16 | parr:EOJ32_18195 | -
S-Adenosylmethioninamine:Spermidine 3-Aminopropyltransferase | Spermine + H+ + 5-Methylthioadenosine <-> Spermidine + S-Adenosylmethioninamine | cytosol | 2.5.1.16, 2.5.1.22 | parr:EOJ32_18195 | -

Subsystem: Cysteine and methionine metabolism